SRR22360833_bin.19 (ParkinsonLab/Chicken_microbiome), a genome-scale metabolic model of an organism or community that the file does not name: subsystems with one or two reactions (part 2 of 2)

L-lysine biosynthesis V
1. L-2-Aminoadipate:2-oxoglutarate aminotransferase (rxn01423_c0), EC 2.6.1.39
   2-Oxoglutarate + L-2-Aminoadipate <-> L-Glutamate + 2-Oxoadipate  (cytosol)
   Genes: k141_97355_7554_6382

CMP-legionaminate biosynthesis I
1. D-Glucosamine 1-phosphate 1,6-phosphomutase (rxn01485_c0), EC 5.4.2.10
   D-Glucosamine1-phosphate <-> D-Glucosamine phosphate  (cytosol)
   Genes: k141_212247_5021_6361

UDP-N-acetyl-D-glucosamine biosynthesis I
1. D-Glucosamine 1-phosphate 1,6-phosphomutase (rxn01485_c0), EC 5.4.2.10
   D-Glucosamine1-phosphate <-> D-Glucosamine phosphate  (cytosol)
   Genes: k141_212247_5021_6361

fructose degradation
1. ATP:D-fructose-1-phosphate 6-phosphotransferase (rxn01492_c0), EC 2.7.1.56
   ATP + D-fructose-1-phosphate -> H+ + ADP + D-fructose-1,6-bisphosphate  (cytosol)
   Genes: k141_195273_583_1485
2. ATP:D-tagatose-6-phosphate 1-phosphotransferase (rxn02314_c0), EC 2.7.1.56
   ATP + D-Tagatose 6-phosphate -> H+ + ADP + D-Tagatose 1,6-biphosphate  (cytosol)

chitin derivatives degradation
1. N-Acetyl-D-glucosamine 1-phosphate 1,6-phosphomutase (rxn01505_c0), EC 5.4.2.3, 2.7.5.2
   N-Acetyl-D-glucosamine 6-phosphate <-> N-Acetyl-D-glucosamine1-phosphate  (cytosol)
   Genes: k141_212247_5021_6361

purine deoxyribonucleosides salvage
1. ATP:(d)GMP phosphotransferase (rxn01509_c0), EC 2.7.4.8
   H+ + ATP + dGMP <-> ADP + dGDP  (cytosol)
   Genes: k141_40608_18174_17605

pyrimidine deoxyribonucleosides salvage
1. 5,10-Methylenetetrahydrofolate:dUMP C-methyltransferase (rxn01520_c0), EC 2.1.1.45
   5-10-Methylenetetrahydrofolate + dUMP -> dTMP + Dihydrofolate  (cytosol)
   Genes: k141_158080_1297_521
2. TMDSf (rxn11007_c0), EC 2.1.1.45
   5-10-Methylenetetrahydrofolate + dUMP + FMNH2 <-> H+ + FMN + Tetrahydrofolate + dTMP  (cytosol)
   Genes: k141_158080_1297_521

pyrimidine deoxyribonucleotides biosynthesis from CTP
1. 5,10-Methylenetetrahydrofolate:dUMP C-methyltransferase (rxn01520_c0), EC 2.1.1.45
   5-10-Methylenetetrahydrofolate + dUMP -> dTMP + Dihydrofolate  (cytosol)
   Genes: k141_158080_1297_521
2. TMDSf (rxn11007_c0), EC 2.1.1.45
   5-10-Methylenetetrahydrofolate + dUMP + FMNH2 <-> H+ + FMN + Tetrahydrofolate + dTMP  (cytosol)
   Genes: k141_158080_1297_521

D-arabinose degradation I
1. ATP:L-fuculose 1-phosphotransferase (rxn02319_c0), EC 2.7.1.51
   ATP + L-Fuculose -> H+ + ADP + L-Fuculose1-phosphate  (cytosol)
   Genes: k141_23763_1858_305
2. L-Fuculose-1-phosphate lactaldehyde-lyase (rxn01620_c0), EC 4.1.2.17
   L-Fuculose1-phosphate <-> Glycerone-phosphate + L-Lactaldehyde  (cytosol)
   Genes: k141_157219_416_1495

fucose degradation
1. ATP:L-fuculose 1-phosphotransferase (rxn02319_c0), EC 2.7.1.51
   ATP + L-Fuculose -> H+ + ADP + L-Fuculose1-phosphate  (cytosol)
   Genes: k141_23763_1858_305
2. L-Fuculose-1-phosphate lactaldehyde-lyase (rxn01620_c0), EC 4.1.2.17
   L-Fuculose1-phosphate <-> Glycerone-phosphate + L-Lactaldehyde  (cytosol)
   Genes: k141_157219_416_1495

lactate biosynthesis (archaea)
1. L-Fuculose-1-phosphate lactaldehyde-lyase (rxn01620_c0), EC 4.1.2.17
   L-Fuculose1-phosphate <-> Glycerone-phosphate + L-Lactaldehyde  (cytosol)
   Genes: k141_157219_416_1495

L-ornithine biosynthesis I
1. N2-Acetyl-L-ornithine:2-oxoglutarate aminotransferase (rxn01637_c0), EC 2.6.1.11, 2.6.1.69
   2-Oxoglutarate + N-Acetylornithine <-> L-Glutamate + 2-Acetamido-5-oxopentanoate  (cytosol)
   Genes: k141_97355_7554_6382
2. ATP:N-acetyl-L-glutamate 5-phosphotransferase (rxn01917_c0), EC 2.7.2.8
   ATP + N-Acetyl-L-glutamate <-> ADP + n-acetylglutamyl-phosphate  (cytosol)
   Genes: k141_97355_8410_7574

L-lysine biosynthesis I
1. L-Aspartate-4-semialdehyde hydro-lyase (adding pyruvate and cyclizing) (rxn01644_c0), EC 4.3.3.7, 4.2.1.52
   Pyruvate + L-Aspartate4-semialdehyde -> H2O + H+ + (2S,4S)-4-Hydroxy-2,3,4,5-tetrahydrodipicolinate  (cytosol)
   Genes: k141_143896_1128_1778
2. N-Succinyl-L-2,6-diaminoheptanedioate:2-oxoglutarate amino-transferase (rxn03087_c0), EC 2.6.1.17
   2-Oxoglutarate + N-Succinyl-L-2,6-diaminopimelate <-> L-Glutamate + N-Succinyl-L-2-amino-6-oxopimelate  (cytosol)
   Genes: k141_97355_7554_6382

L-lysine biosynthesis II
1. L-Aspartate-4-semialdehyde hydro-lyase (adding pyruvate and cyclizing) (rxn01644_c0), EC 4.3.3.7, 4.2.1.52
   Pyruvate + L-Aspartate4-semialdehyde -> H2O + H+ + (2S,4S)-4-Hydroxy-2,3,4,5-tetrahydrodipicolinate  (cytosol)
   Genes: k141_143896_1128_1778
2. N6-Acetyl-LL-2,6-diaminoheptanedioate amidohydrolase (rxn01972_c0), EC 3.5.1.47, 3.1.1.62
   H2O + N-acetyl-LL-2,6-diaminopimelate -> Acetate + LL-2,6-Diaminopimelate  (cytosol)
   Genes: k141_172439_502_1503

L-lysine biosynthesis III
1. L-Aspartate-4-semialdehyde hydro-lyase (adding pyruvate and cyclizing) (rxn01644_c0), EC 4.3.3.7, 4.2.1.52
   Pyruvate + L-Aspartate4-semialdehyde -> H2O + H+ + (2S,4S)-4-Hydroxy-2,3,4,5-tetrahydrodipicolinate  (cytosol)
   Genes: k141_143896_1128_1778

L-lysine biosynthesis VI
1. L-Aspartate-4-semialdehyde hydro-lyase (adding pyruvate and cyclizing) (rxn01644_c0), EC 4.3.3.7, 4.2.1.52
   Pyruvate + L-Aspartate4-semialdehyde -> H2O + H+ + (2S,4S)-4-Hydroxy-2,3,4,5-tetrahydrodipicolinate  (cytosol)
   Genes: k141_143896_1128_1778

dipicolinate biosynthesis
1. L-Aspartate-4-semialdehyde hydro-lyase (adding pyruvate and cyclizing) (rxn01644_c0), EC 4.3.3.7, 4.2.1.52
   Pyruvate + L-Aspartate4-semialdehyde -> H2O + H+ + (2S,4S)-4-Hydroxy-2,3,4,5-tetrahydrodipicolinate  (cytosol)
   Genes: k141_143896_1128_1778

1,2-propanediol biosynthesis from lactate (engineered)
1. Propane-1,2-diol:NAD+ 1-oxidoreductase (rxn01879_c0), EC 1.1.1.21, 1.1.1.139
   NADP + 1,2-Propanediol <-> H+ + NADPH + Lactaldehyde  (cytosol)
   Genes: k141_23824_2171_3280
2. Propane-1,2-diol:NAD+ 1-oxidoreductase (rxn15345_c0), EC 1.1.1.21, 1.1.1.139
   NADP + (2S)-propane-1,2-diol <-> H+ + NADPH + L-Lactaldehyde  (cytosol)
   Genes: k141_23824_2171_3280

phenylmercury acetate degradation
1. Hg:NADP+ oxidoreductase (rxn02021_c0), EC 1.16.1.1
   H+ + NADPH + Hg2+ -> NADP + Hg  (cytosol)
   Genes: k141_144605_9814_8489

galactitol degradation
1. ATP:D-tagatose-6-phosphate 1-phosphotransferase (rxn02314_c0), EC 2.7.1.56
   ATP + D-Tagatose 6-phosphate -> H+ + ADP + D-Tagatose 1,6-biphosphate  (cytosol)

lactose and galactose degradation I
1. ATP:D-tagatose-6-phosphate 1-phosphotransferase (rxn02314_c0), EC 2.7.1.56
   ATP + D-Tagatose 6-phosphate -> H+ + ADP + D-Tagatose 1,6-biphosphate  (cytosol)

formaldehyde assimilation II (assimilatory RuMP Cycle)
1. ATP:D-tagatose-6-phosphate 1-phosphotransferase (rxn02314_c0), EC 2.7.1.56
   ATP + D-Tagatose 6-phosphate -> H+ + ADP + D-Tagatose 1,6-biphosphate  (cytosol)

N-acetyl-D-galactosamine degradation
1. ATP:D-tagatose-6-phosphate 1-phosphotransferase (rxn02314_c0), EC 2.7.1.56
   ATP + D-Tagatose 6-phosphate -> H+ + ADP + D-Tagatose 1,6-biphosphate  (cytosol)

1,3-propanediol biosynthesis (engineered)
1. ATP:D-tagatose-6-phosphate 1-phosphotransferase (rxn02314_c0), EC 2.7.1.56
   ATP + D-Tagatose 6-phosphate -> H+ + ADP + D-Tagatose 1,6-biphosphate  (cytosol)

D-galactosamine and N-acetyl-D-galactosamine degradation
1. ATP:D-tagatose-6-phosphate 1-phosphotransferase (rxn02314_c0), EC 2.7.1.56
   ATP + D-Tagatose 6-phosphate -> H+ + ADP + D-Tagatose 1,6-biphosphate  (cytosol)

pseudouridine degradation
1. ATP:pseudouridine 5'-phosphotransferase (rxn02375_c0), EC 2.7.1.83
   ATP + Pseudouridine -> H+ + ADP + Pseudouridine 5'-phosphate  (cytosol)
   Genes: k141_192695_762_1

L-selenocysteine biosynthesis I (bacteria)
1. ATP:selenide, water phosphotransferase (rxn02569_c0), EC 2.7.9.3
   H2O + ATP + Selenide <-> 2 H+ + AMP + Phosphate + Selenophosphate  (cytosol)
   Genes: k141_82924_11467_10502

L-glutamate degradation VI (to pyruvate)
1. L-threo-3-Methylaspartate ammonia-lyase (rxn02625_c0), EC 4.3.1.2
   L-threo-3-Methylaspartate <-> NH3 + Mesaconate  (cytosol)
   Genes: k141_166915_4952_3723

methylaspartate cycle
1. L-threo-3-Methylaspartate ammonia-lyase (rxn02625_c0), EC 4.3.1.2
   L-threo-3-Methylaspartate <-> NH3 + Mesaconate  (cytosol)
   Genes: k141_166915_4952_3723

ISOBILE-BIOSYN
1. 3alpha-Hydroxy-5beta-cholanate:NAD+ oxidoreductase (rxn02890_c0), EC 1.1.1.52
   NAD + Lithocholate <-> H+ + NADH + 3-Oxo-5beta-cholanate  (cytosol)
   Genes: k141_82924_21928_23529
2. 3alpha-hydroxycholanate dehydrogenase (NAD+) utilizing DCA (rxn45097_c0), EC 1.1.1.52
   NAD + Deoxycholate <-> H+ + NADH + (5beta,12alpha)-12-hydroxy-3-oxocholan-24-oate  (cytosol)
   Genes: k141_82924_21928_23529

5-aminoimidazole ribonucleotide biosynthesis I
1. 2-(Formamido)-N1-(5-phosphoribosyl)acetamidine cyclo-ligase (ADP-forming) (rxn02937_c0), EC 6.3.3.1
   ATP + 5'-Phosphoribosylformylglycinamidine -> H+ + ADP + Phosphate + AIR  (cytosol)
   Genes: k141_158587_1366_371

5-aminoimidazole ribonucleotide biosynthesis II
1. 2-(Formamido)-N1-(5-phosphoribosyl)acetamidine cyclo-ligase (ADP-forming) (rxn02937_c0), EC 6.3.3.1
   ATP + 5'-Phosphoribosylformylglycinamidine -> H+ + ADP + Phosphate + AIR  (cytosol)
   Genes: k141_158587_1366_371

L-arginine degradation II (AST pathway)
1. N2-succinyl-L-ornithine:2-oxoglutarate 5-aminotransferase (rxn02944_c0), EC 2.6.1.81
   2-Oxoglutarate + N2-Succinyl-L-ornithine <-> L-Glutamate + N-Succinyl-L-glutamate 5-semialdehyde  (cytosol)
   Genes: k141_97355_7554_6382

pyridoxal 5'-phosphate biosynthesis I
1. 1-Deoxy-D-xylulose-5-phosphate pyruvate-lyase (carboxylating) (rxn03909_c0), EC 2.2.1.7, 4.1.3.37
   H+ + Pyruvate + Glyceraldehyde3-phosphate -> CO2 + 1-deoxy-D-xylulose5-phosphate  (cytosol)
   Genes: k141_63899_8436_6610

arsenate detoxification I
1. phosphate-transporting ATPase (rxn05145_c0), EC 3.6.3.27, 3.A.1.7.-, 7.3.2.1
   H2O [cytosol] + ATP [cytosol] + Phosphate [extracellular space] -> H+ [cytosol] + ADP [cytosol] + 2 Phosphate [cytosol]
   Genes: k141_177883_10860_9751
2. ATP phosphohydrolase (ferric-ion-transporting) (rxn05195_c0), EC 3.6.3.30, 7.2.2.e
   H2O [cytosol] + ATP [cytosol] + fe3 [extracellular space] -> H+ [cytosol] + ADP [cytosol] + Phosphate [cytosol] + fe3 [cytosol]
   Genes: k141_105735_5028_3736 or k141_157219_6908_4644 or k141_177883_10860_9751 or k141_95553_4765_3047

PI-ABC-TRANS
1. phosphate-transporting ATPase (rxn05145_c0), EC 3.6.3.27, 3.A.1.7.-, 7.3.2.1
   H2O [cytosol] + ATP [cytosol] + Phosphate [extracellular space] -> H+ [cytosol] + ADP [cytosol] + 2 Phosphate [cytosol]
   Genes: k141_177883_10860_9751

molybdenum cofactor biosynthesis
1. ABC-type manganese permease complex (rxn05149_c0), EC 3.6.3.35, 3.A.1.15.-, 7.2.2.c
   H2O [cytosol] + ATP [cytosol] + Mn2+ [extracellular space] -> H+ [cytosol] + ADP [cytosol] + Phosphate [cytosol] + Mn2+ [cytosol]
   Genes: k141_100213_6542_9001
2. ATP phosphohydrolase (molybdate-importing) (rxn05619_c0), EC 3.6.3.29, 3.A.1.8.-
   H2O [cytosol] + ATP [cytosol] + Molybdate [extracellular space] -> H+ [cytosol] + ADP [cytosol] + Phosphate [cytosol] + Molybdate [cytosol]
   Genes: k141_177883_10860_9751

arsenate detoxification III (mycothiol)
1. ATP phosphohydrolase (ferric-ion-transporting) (rxn05195_c0), EC 3.6.3.30, 7.2.2.e
   H2O [cytosol] + ATP [cytosol] + fe3 [extracellular space] -> H+ [cytosol] + ADP [cytosol] + Phosphate [cytosol] + fe3 [cytosol]
   Genes: k141_105735_5028_3736 or k141_157219_6908_4644 or k141_177883_10860_9751 or k141_95553_4765_3047

arsenate detoxification II
1. ATP phosphohydrolase (ferric-ion-transporting) (rxn05195_c0), EC 3.6.3.30, 7.2.2.e
   H2O [cytosol] + ATP [cytosol] + fe3 [extracellular space] -> H+ [cytosol] + ADP [cytosol] + Phosphate [cytosol] + fe3 [cytosol]
   Genes: k141_105735_5028_3736 or k141_157219_6908_4644 or k141_177883_10860_9751 or k141_95553_4765_3047

roxarsone degradation I
1. ATP phosphohydrolase (ferric-ion-transporting) (rxn05195_c0), EC 3.6.3.30, 7.2.2.e
   H2O [cytosol] + ATP [cytosol] + fe3 [extracellular space] -> H+ [cytosol] + ADP [cytosol] + Phosphate [cytosol] + fe3 [cytosol]
   Genes: k141_105735_5028_3736 or k141_157219_6908_4644 or k141_177883_10860_9751 or k141_95553_4765_3047

octane oxidation
1. Rubredoxin:NAD+ oxidoreductase (rxn06071_c0), EC 1.18.1.3
   H+ + NAD + 2 Reduced rubredoxin <-> NADH + 2 Oxidized rubredoxin  (cytosol)
   Genes: k141_52999_7124_9907

FD-NADH-OXIDO
1. Rubredoxin:NAD+ oxidoreductase (rxn06071_c0), EC 1.18.1.3
   H+ + NAD + 2 Reduced rubredoxin <-> NADH + 2 Oxidized rubredoxin  (cytosol)
   Genes: k141_52999_7124_9907
2. Ferredoxin:NAD oxidoreductase (rxn06990_c0), EC 1.18.1.3
   H+ + NAD + 2 Reducedferredoxin -> NADH + 2 Oxidizedferredoxin  (cytosol)
   Genes: k141_52999_7124_9907

tRNA charging
1. L-Alanine:tRNA(Ala) ligase (AMP-forming) (rxn06300_c0), EC 6.1.1.7
   ATP + L-Alanine + tRNA(Ala) <-> H+ + AMP + PPi + L-Alanyl-tRNA  (cytosol)
   Genes: k141_153631_3_2015
2. L-Threonine:tRNA(Thr) ligase (AMP-forming) (rxn06447_c0), EC 6.1.1.3
   ATP + L-Threonine + tRNA(Thr) <-> 2 H+ + AMP + PPi + L-Threonyl-tRNA(Thr)  (cytosol)
   Genes: k141_78007_3_1364

queuosine biosynthesis
1. tRNA-guanine:queuine tRNA-ribosyltransferase (rxn06485_c0), EC 2.4.2.29
   Base Q + tRNA guanine <-> H+ + Guanine + tRNA queuine  (cytosol)
   Genes: k141_168148_6070_4973

queuosine biosynthesis III (queuosine salvage)
1. tRNA-guanine:queuine tRNA-ribosyltransferase (rxn06485_c0), EC 2.4.2.29
   Base Q + tRNA guanine <-> H+ + Guanine + tRNA queuine  (cytosol)
   Genes: k141_168148_6070_4973

acyl-[acyl-carrier protein] thioesterase pathway
1. Dodecanoyl-[acyl-carrier-protein] hydrolase (rxn06556_c0), EC 3.1.2.21
   H2O + Dodecanoyl-ACP -> H+ + ddca + ACP  (cytosol)
   Genes: k141_157219_6908_4644

palmitoleate biosynthesis II (plants and bacteria)
1. Dodecanoyl-[acyl-carrier-protein] hydrolase (rxn06556_c0), EC 3.1.2.21
   H2O + Dodecanoyl-ACP -> H+ + ddca + ACP  (cytosol)
   Genes: k141_157219_6908_4644

palmitate biosynthesis II (type II fatty acid synthase)
1. Dodecanoyl-[acyl-carrier-protein] hydrolase (rxn06556_c0), EC 3.1.2.21
   H2O + Dodecanoyl-ACP -> H+ + ddca + ACP  (cytosol)
   Genes: k141_157219_6908_4644

cis-vaccenate biosynthesis
1. Dodecanoyl-[acyl-carrier-protein] hydrolase (rxn06556_c0), EC 3.1.2.21
   H2O + Dodecanoyl-ACP -> H+ + ddca + ACP  (cytosol)
   Genes: k141_157219_6908_4644

stearate biosynthesis II (bacteria and plants)
1. Dodecanoyl-[acyl-carrier-protein] hydrolase (rxn06556_c0), EC 3.1.2.21
   H2O + Dodecanoyl-ACP -> H+ + ddca + ACP  (cytosol)
   Genes: k141_157219_6908_4644

palmitate biosynthesis I (type I fatty acid synthase)
1. Dodecanoyl-[acyl-carrier-protein] hydrolase (rxn06556_c0), EC 3.1.2.21
   H2O + Dodecanoyl-ACP -> H+ + ddca + ACP  (cytosol)
   Genes: k141_157219_6908_4644

palmitoleate biosynthesis I (from (5Z)-dodec-5-enoate)
1. Dodecanoyl-[acyl-carrier-protein] hydrolase (rxn06556_c0), EC 3.1.2.21
   H2O + Dodecanoyl-ACP -> H+ + ddca + ACP  (cytosol)
   Genes: k141_157219_6908_4644

bacterial bioluminescence
1. Dodecanoyl-[acyl-carrier-protein] hydrolase (rxn06556_c0), EC 3.1.2.21
   H2O + Dodecanoyl-ACP -> H+ + ddca + ACP  (cytosol)
   Genes: k141_157219_6908_4644

mycobacterial sulfolipid biosynthesis
1. Dodecanoyl-[acyl-carrier-protein] hydrolase (rxn06556_c0), EC 3.1.2.21
   H2O + Dodecanoyl-ACP -> H+ + ddca + ACP  (cytosol)
   Genes: k141_157219_6908_4644

PWY-8279
1. Dodecanoyl-[acyl-carrier-protein] hydrolase (rxn06556_c0), EC 3.1.2.21
   H2O + Dodecanoyl-ACP -> H+ + ddca + ACP  (cytosol)
   Genes: k141_157219_6908_4644

stearate biosynthesis IV
1. Dodecanoyl-[acyl-carrier-protein] hydrolase (rxn06556_c0), EC 3.1.2.21
   H2O + Dodecanoyl-ACP -> H+ + ddca + ACP  (cytosol)
   Genes: k141_157219_6908_4644

pyrimidine deoxyribonucleotide phosphorylation
1. ATP:deoxynucleoside-phosphate phosphotransferase (rxn06630_c0), EC 2.7.4.25, 2.7.4.14, 2.7.4.13
   ATP + Deoxynucleoside phosphate <-> ADP + Deoxynucleoside diphosphate  (cytosol)
   Genes: k141_175395_1850_1179

citrate lyase activation
1. Acetate:citrate-(pro-3S)-lyase(thiol-form) ligase (AMP-forming) (rxn06694_c0), EC 6.2.1.22
   ATP + Acetate + Citrate (pro-3S)-lyase (thiol form) -> H+ + AMP + PPi + Citrate (pro-3S)-lyase (acetyl form)  (cytosol)
   Genes: k141_26418_1548_592

reductive acetyl coenzyme A pathway II (autotrophic methanogens)
1. hydrogen:N5,N10-methenyltetraydromethanopterin oxidoreductase (rxn06696_c0), EC 1.12.98.2
   5,10-Methenyltetrahydromethanopterin + H2 <-> H+ + 5,10-Methylenetetrahydromethanopterin  (cytosol)
   Genes: k141_139855_190_1128

enterobacterial common antigen biosynthesis
1. UDP-N-acetyl-D-glucosamine:undecaprenyl-phosphate N-acetyl-D-glucosamine phosphotransferase (rxn08040_c0), EC 2.7.8.33
   UDP-N-acetylglucosamine + Undecaprenylphosphate <-> UMP + Undecaprenyl diphospho N-acetyl-glucosamine  (cytosol)
   Genes: k141_144605_609_1472

H. pylori 26695 O-antigen biosynthesis
1. UDP-N-acetyl-D-glucosamine:undecaprenyl-phosphate N-acetyl-D-glucosamine phosphotransferase (rxn08040_c0), EC 2.7.8.33
   UDP-N-acetylglucosamine + Undecaprenylphosphate <-> UMP + Undecaprenyl diphospho N-acetyl-glucosamine  (cytosol)
   Genes: k141_144605_609_1472

Escherichia coli serotype O:86 O antigen biosynthesis
1. UDP-N-acetyl-D-glucosamine:undecaprenyl-phosphate N-acetyl-D-glucosamine phosphotransferase (rxn08040_c0), EC 2.7.8.33
   UDP-N-acetylglucosamine + Undecaprenylphosphate <-> UMP + Undecaprenyl diphospho N-acetyl-glucosamine  (cytosol)
   Genes: k141_144605_609_1472

Escherichia coli serotype O:104 O antigen biosynthesis
1. UDP-N-acetyl-D-glucosamine:undecaprenyl-phosphate N-acetyl-D-glucosamine phosphotransferase (rxn08040_c0), EC 2.7.8.33
   UDP-N-acetylglucosamine + Undecaprenylphosphate <-> UMP + Undecaprenyl diphospho N-acetyl-glucosamine  (cytosol)
   Genes: k141_144605_609_1472

Escherichia coli serotype O:9a O antigen biosynthesis
1. UDP-N-acetyl-D-glucosamine:undecaprenyl-phosphate N-acetyl-D-glucosamine phosphotransferase (rxn08040_c0), EC 2.7.8.33
   UDP-N-acetylglucosamine + Undecaprenylphosphate <-> UMP + Undecaprenyl diphospho N-acetyl-glucosamine  (cytosol)
   Genes: k141_144605_609_1472

Escherichia coli serotype O:77/Salmonella enterica serotype O:6,14 O antigen biosynthesis
1. UDP-N-acetyl-D-glucosamine:undecaprenyl-phosphate N-acetyl-D-glucosamine phosphotransferase (rxn08040_c0), EC 2.7.8.33
   UDP-N-acetylglucosamine + Undecaprenylphosphate <-> UMP + Undecaprenyl diphospho N-acetyl-glucosamine  (cytosol)
   Genes: k141_144605_609_1472

Salmonella enterica serotype O:18 O antigen biosynthesis
1. UDP-N-acetyl-D-glucosamine:undecaprenyl-phosphate N-acetyl-D-glucosamine phosphotransferase (rxn08040_c0), EC 2.7.8.33
   UDP-N-acetylglucosamine + Undecaprenylphosphate <-> UMP + Undecaprenyl diphospho N-acetyl-glucosamine  (cytosol)
   Genes: k141_144605_609_1472

Salmonella enterica serotype O:6,7 O antigen biosynthesis
1. UDP-N-acetyl-D-glucosamine:undecaprenyl-phosphate N-acetyl-D-glucosamine phosphotransferase (rxn08040_c0), EC 2.7.8.33
   UDP-N-acetylglucosamine + Undecaprenylphosphate <-> UMP + Undecaprenyl diphospho N-acetyl-glucosamine  (cytosol)
   Genes: k141_144605_609_1472

Escherichia coli serotype O:15 O antigen biosynthesis
1. UDP-N-acetyl-D-glucosamine:undecaprenyl-phosphate N-acetyl-D-glucosamine phosphotransferase (rxn08040_c0), EC 2.7.8.33
   UDP-N-acetylglucosamine + Undecaprenylphosphate <-> UMP + Undecaprenyl diphospho N-acetyl-glucosamine  (cytosol)
   Genes: k141_144605_609_1472

Escherichia coli serotype O:7 O antigen biosynthesis
1. UDP-N-acetyl-D-glucosamine:undecaprenyl-phosphate N-acetyl-D-glucosamine phosphotransferase (rxn08040_c0), EC 2.7.8.33
   UDP-N-acetylglucosamine + Undecaprenylphosphate <-> UMP + Undecaprenyl diphospho N-acetyl-glucosamine  (cytosol)
   Genes: k141_144605_609_1472

Escherichia coli serotype O:8 O antigen biosynthesis
1. UDP-N-acetyl-D-glucosamine:undecaprenyl-phosphate N-acetyl-D-glucosamine phosphotransferase (rxn08040_c0), EC 2.7.8.33
   UDP-N-acetylglucosamine + Undecaprenylphosphate <-> UMP + Undecaprenyl diphospho N-acetyl-glucosamine  (cytosol)
   Genes: k141_144605_609_1472

Escherichia coli serotype O:55/Salmonella enterica serotype O:50 O antigen biosynthesis
1. UDP-N-acetyl-D-glucosamine:undecaprenyl-phosphate N-acetyl-D-glucosamine phosphotransferase (rxn08040_c0), EC 2.7.8.33
   UDP-N-acetylglucosamine + Undecaprenylphosphate <-> UMP + Undecaprenyl diphospho N-acetyl-glucosamine  (cytosol)
   Genes: k141_144605_609_1472

Escherichia coli serotype O:56 O antigen biosynthesis
1. UDP-N-acetyl-D-glucosamine:undecaprenyl-phosphate N-acetyl-D-glucosamine phosphotransferase (rxn08040_c0), EC 2.7.8.33
   UDP-N-acetylglucosamine + Undecaprenylphosphate <-> UMP + Undecaprenyl diphospho N-acetyl-glucosamine  (cytosol)
   Genes: k141_144605_609_1472

Escherichia coli serotype O:107 O antigen biosynthesis
1. UDP-N-acetyl-D-glucosamine:undecaprenyl-phosphate N-acetyl-D-glucosamine phosphotransferase (rxn08040_c0), EC 2.7.8.33
   UDP-N-acetylglucosamine + Undecaprenylphosphate <-> UMP + Undecaprenyl diphospho N-acetyl-glucosamine  (cytosol)
   Genes: k141_144605_609_1472

Escherichia coli serotype O:117 O antigen biosynthesis
1. UDP-N-acetyl-D-glucosamine:undecaprenyl-phosphate N-acetyl-D-glucosamine phosphotransferase (rxn08040_c0), EC 2.7.8.33
   UDP-N-acetylglucosamine + Undecaprenylphosphate <-> UMP + Undecaprenyl diphospho N-acetyl-glucosamine  (cytosol)
   Genes: k141_144605_609_1472

Escherichia coli serotype O:111/Salmonella enterica serotype O:35 O antigen biosynthesis
1. UDP-N-acetyl-D-glucosamine:undecaprenyl-phosphate N-acetyl-D-glucosamine phosphotransferase (rxn08040_c0), EC 2.7.8.33
   UDP-N-acetylglucosamine + Undecaprenylphosphate <-> UMP + Undecaprenyl diphospho N-acetyl-glucosamine  (cytosol)
   Genes: k141_144605_609_1472

Escherichia coli serotype O:128 O antigen biosynthesis
1. UDP-N-acetyl-D-glucosamine:undecaprenyl-phosphate N-acetyl-D-glucosamine phosphotransferase (rxn08040_c0), EC 2.7.8.33
   UDP-N-acetylglucosamine + Undecaprenylphosphate <-> UMP + Undecaprenyl diphospho N-acetyl-glucosamine  (cytosol)
   Genes: k141_144605_609_1472

Escherichia coli serotype O:157/Salmonella enterica serotype O:30 O antigen biosynthesis
1. UDP-N-acetyl-D-glucosamine:undecaprenyl-phosphate N-acetyl-D-glucosamine phosphotransferase (rxn08040_c0), EC 2.7.8.33
   UDP-N-acetylglucosamine + Undecaprenylphosphate <-> UMP + Undecaprenyl diphospho N-acetyl-glucosamine  (cytosol)
   Genes: k141_144605_609_1472

Escherichia coli serotype O:152 O antigen biosynthesis
1. UDP-N-acetyl-D-glucosamine:undecaprenyl-phosphate N-acetyl-D-glucosamine phosphotransferase (rxn08040_c0), EC 2.7.8.33
   UDP-N-acetylglucosamine + Undecaprenylphosphate <-> UMP + Undecaprenyl diphospho N-acetyl-glucosamine  (cytosol)
   Genes: k141_144605_609_1472

Salmonella enterica serotype O:13 O antigen biosynthesis
1. UDP-N-acetyl-D-glucosamine:undecaprenyl-phosphate N-acetyl-D-glucosamine phosphotransferase (rxn08040_c0), EC 2.7.8.33
   UDP-N-acetylglucosamine + Undecaprenylphosphate <-> UMP + Undecaprenyl diphospho N-acetyl-glucosamine  (cytosol)
   Genes: k141_144605_609_1472

Escherichia coli serotype O:127 O antigen biosynthesis
1. UDP-N-acetyl-D-glucosamine:undecaprenyl-phosphate N-acetyl-D-glucosamine phosphotransferase (rxn08040_c0), EC 2.7.8.33
   UDP-N-acetylglucosamine + Undecaprenylphosphate <-> UMP + Undecaprenyl diphospho N-acetyl-glucosamine  (cytosol)
   Genes: k141_144605_609_1472

Shigella boydii serotype 6 O antigen biosynthesis
1. UDP-N-acetyl-D-glucosamine:undecaprenyl-phosphate N-acetyl-D-glucosamine phosphotransferase (rxn08040_c0), EC 2.7.8.33
   UDP-N-acetylglucosamine + Undecaprenylphosphate <-> UMP + Undecaprenyl diphospho N-acetyl-glucosamine  (cytosol)
   Genes: k141_144605_609_1472

Escherichia coli serotype O:169 O antigen biosynthesis
1. UDP-N-acetyl-D-glucosamine:undecaprenyl-phosphate N-acetyl-D-glucosamine phosphotransferase (rxn08040_c0), EC 2.7.8.33
   UDP-N-acetylglucosamine + Undecaprenylphosphate <-> UMP + Undecaprenyl diphospho N-acetyl-glucosamine  (cytosol)
   Genes: k141_144605_609_1472

Escherichia coli serotype O:183/Shigella boydii serotype O:10 O antigen biosynthesis
1. UDP-N-acetyl-D-glucosamine:undecaprenyl-phosphate N-acetyl-D-glucosamine phosphotransferase (rxn08040_c0), EC 2.7.8.33
   UDP-N-acetylglucosamine + Undecaprenylphosphate <-> UMP + Undecaprenyl diphospho N-acetyl-glucosamine  (cytosol)
   Genes: k141_144605_609_1472

Escherichia coli serotype O:21/Salmonella enterica serotype O:38 O antigen biosynthesis
1. UDP-N-acetyl-D-glucosamine:undecaprenyl-phosphate N-acetyl-D-glucosamine phosphotransferase (rxn08040_c0), EC 2.7.8.33
   UDP-N-acetylglucosamine + Undecaprenylphosphate <-> UMP + Undecaprenyl diphospho N-acetyl-glucosamine  (cytosol)
   Genes: k141_144605_609_1472

Salmonella enterica serotype O:39 O antigen biosynthesis
1. UDP-N-acetyl-D-glucosamine:undecaprenyl-phosphate N-acetyl-D-glucosamine phosphotransferase (rxn08040_c0), EC 2.7.8.33
   UDP-N-acetylglucosamine + Undecaprenylphosphate <-> UMP + Undecaprenyl diphospho N-acetyl-glucosamine  (cytosol)
   Genes: k141_144605_609_1472

Escherichia coli serotype O:71/Salmonella enterica serotype O:28ac O antigen biosynthesis
1. UDP-N-acetyl-D-glucosamine:undecaprenyl-phosphate N-acetyl-D-glucosamine phosphotransferase (rxn08040_c0), EC 2.7.8.33
   UDP-N-acetylglucosamine + Undecaprenylphosphate <-> UMP + Undecaprenyl diphospho N-acetyl-glucosamine  (cytosol)
   Genes: k141_144605_609_1472

Escherichia coli serotype O:51/Salmonella enterica serotype O:57 O antigen biosynthesis
1. UDP-N-acetyl-D-glucosamine:undecaprenyl-phosphate N-acetyl-D-glucosamine phosphotransferase (rxn08040_c0), EC 2.7.8.33
   UDP-N-acetylglucosamine + Undecaprenylphosphate <-> UMP + Undecaprenyl diphospho N-acetyl-glucosamine  (cytosol)
   Genes: k141_144605_609_1472

Escherichia coli serotype O:177 O antigen biosynthesis
1. UDP-N-acetyl-D-glucosamine:undecaprenyl-phosphate N-acetyl-D-glucosamine phosphotransferase (rxn08040_c0), EC 2.7.8.33
   UDP-N-acetylglucosamine + Undecaprenylphosphate <-> UMP + Undecaprenyl diphospho N-acetyl-glucosamine  (cytosol)
   Genes: k141_144605_609_1472

Escherichia coli serotype O:9 O antigen biosynthesis
1. UDP-N-acetyl-D-glucosamine:undecaprenyl-phosphate N-acetyl-D-glucosamine phosphotransferase (rxn08040_c0), EC 2.7.8.33
   UDP-N-acetylglucosamine + Undecaprenylphosphate <-> UMP + Undecaprenyl diphospho N-acetyl-glucosamine  (cytosol)
   Genes: k141_144605_609_1472

Escherichia coli serotype O:2 O antigen biosynthesis
1. UDP-N-acetyl-D-glucosamine:undecaprenyl-phosphate N-acetyl-D-glucosamine phosphotransferase (rxn08040_c0), EC 2.7.8.33
   UDP-N-acetylglucosamine + Undecaprenylphosphate <-> UMP + Undecaprenyl diphospho N-acetyl-glucosamine  (cytosol)
   Genes: k141_144605_609_1472

Escherichia coli serotype O:50 O antigen biosynthesis
1. UDP-N-acetyl-D-glucosamine:undecaprenyl-phosphate N-acetyl-D-glucosamine phosphotransferase (rxn08040_c0), EC 2.7.8.33
   UDP-N-acetylglucosamine + Undecaprenylphosphate <-> UMP + Undecaprenyl diphospho N-acetyl-glucosamine  (cytosol)
   Genes: k141_144605_609_1472

Escherichia coli serotype O:149/Shigella boydii serotype O1 O antigen biosynthesis
1. UDP-N-acetyl-D-glucosamine:undecaprenyl-phosphate N-acetyl-D-glucosamine phosphotransferase (rxn08040_c0), EC 2.7.8.33
   UDP-N-acetylglucosamine + Undecaprenylphosphate <-> UMP + Undecaprenyl diphospho N-acetyl-glucosamine  (cytosol)
   Genes: k141_144605_609_1472

Escherichia coli serotype O:52 O antigen biosynthesis
1. UDP-N-acetyl-D-glucosamine:undecaprenyl-phosphate N-acetyl-D-glucosamine phosphotransferase (rxn08040_c0), EC 2.7.8.33
   UDP-N-acetylglucosamine + Undecaprenylphosphate <-> UMP + Undecaprenyl diphospho N-acetyl-glucosamine  (cytosol)
   Genes: k141_144605_609_1472

Escherichia coli serotype O:49 O antigen biosynthesis
1. UDP-N-acetyl-D-glucosamine:undecaprenyl-phosphate N-acetyl-D-glucosamine phosphotransferase (rxn08040_c0), EC 2.7.8.33
   UDP-N-acetylglucosamine + Undecaprenylphosphate <-> UMP + Undecaprenyl diphospho N-acetyl-glucosamine  (cytosol)
   Genes: k141_144605_609_1472

glycogen biosynthesis I (from ADP-D-Glucose)
1. rxn90051_c0, EC 2.4.1.21
   H2O + 4 ATP + 4 Glucose-1-phosphate -> 4 PPi + 4 ADP + glycogen(n-1)  (cytosol)
   Genes: k141_66338_1772_3196
2. glycogen synthase (ADPGlc) (rxn08615_c0), EC 2.4.1.21
   ADPglucose + glycogen(n-1) -> ADP + Glycogen  (cytosol)
   Genes: k141_66338_1772_3196

starch biosynthesis
1. rxn90051_c0, EC 2.4.1.21
   H2O + 4 ATP + 4 Glucose-1-phosphate -> 4 PPi + 4 ADP + glycogen(n-1)  (cytosol)
   Genes: k141_66338_1772_3196
2. glycogen synthase (ADPGlc) (rxn08615_c0), EC 2.4.1.21
   ADPglucose + glycogen(n-1) -> ADP + Glycogen  (cytosol)
   Genes: k141_66338_1772_3196

D-galactarate degradation I
1. ATP:(R)-glycerate 2-phosphotransferase (rxn08647_c0), EC 2.7.1.165
   ATP + Glycerate -> H+ + ADP + 2-Phospho-D-glycerate  (cytosol)
   Genes: k141_7256_20853_21887

D-glucarate degradation I
1. ATP:(R)-glycerate 2-phosphotransferase (rxn08647_c0), EC 2.7.1.165
   ATP + Glycerate -> H+ + ADP + 2-Phospho-D-glycerate  (cytosol)
   Genes: k141_7256_20853_21887

glycolate and glyoxylate degradation I
1. ATP:(R)-glycerate 2-phosphotransferase (rxn08647_c0), EC 2.7.1.165
   ATP + Glycerate -> H+ + ADP + 2-Phospho-D-glycerate  (cytosol)
   Genes: k141_7256_20853_21887

2-O-alpha-mannosyl-D-glycerate degradation
1. ATP:(R)-glycerate 2-phosphotransferase (rxn08647_c0), EC 2.7.1.165
   ATP + Glycerate -> H+ + ADP + 2-Phospho-D-glycerate  (cytosol)
   Genes: k141_7256_20853_21887

pyruvate fermentation to propanoate I
1. Propanoyl-CoA: succinate CoA-transferase (rxn09174_c0), EC 2.8.3.27
   Propionyl-CoA + Succinate <-> Succinyl-CoA + Propionate  (cytosol)
   Genes: k141_185847_4810_3359

conversion of succinate to propanoate
1. Propanoyl-CoA: succinate CoA-transferase (rxn09174_c0), EC 2.8.3.27
   Propionyl-CoA + Succinate <-> Succinyl-CoA + Propionate  (cytosol)
   Genes: k141_185847_4810_3359

L-malate degradation I
1. malolactic enzyme (rxn11132_c0), EC 4.1.1.101
   H+ + L-Malate -> L-Lactate + CO2  (cytosol)
   Genes: k141_54950_3468_2299

acetate formation from acetyl-CoA (succinate)
1. RXN-8807 (rxn25164_c0), EC 2.8.3.18
   Acetyl-CoA + Succinate <-> Succinyl-CoA + Acetate  (cytosol)
   Genes: k141_185847_4810_3359

succinate fermentation to butanoate
1. RXN-8807 (rxn25164_c0), EC 2.8.3.18
   Acetyl-CoA + Succinate <-> Succinyl-CoA + Acetate  (cytosol)
   Genes: k141_185847_4810_3359

TCA cycle VII (acetate-producers)
1. RXN-8807 (rxn25164_c0), EC 2.8.3.18
   Acetyl-CoA + Succinate <-> Succinyl-CoA + Acetate  (cytosol)
   Genes: k141_185847_4810_3359

L-alanine biosynthesis III
1. RXN-9787 (rxn25837_c0), EC 2.8.1.7
   L-Cysteine + a [ThiI sulfur-carrier protein]-L-cysteine -> L-Alanine + a ThiI persulfide  (cytosol)
   Genes: k141_82924_13933_15093
2. RXN-9788 (rxn25838_c0), EC 2.8.1.7
   2 Reducedferredoxin + a ThiI persulfide + Adenylated-ThiS-Proteins -> AMP + 2 Oxidizedferredoxin + a [ThiI sulfur-carrier protein]-L-cysteine + C-terminal Gly-NH-CH(2)-C(O)SH residue  (cytosol)
   Genes: k141_82924_13933_15093

molybdopterin biosynthesis
1. RXN-9787 (rxn25837_c0), EC 2.8.1.7
   L-Cysteine + a [ThiI sulfur-carrier protein]-L-cysteine -> L-Alanine + a ThiI persulfide  (cytosol)
   Genes: k141_82924_13933_15093
2. RXN-9788 (rxn25838_c0), EC 2.8.1.7
   2 Reducedferredoxin + a ThiI persulfide + Adenylated-ThiS-Proteins -> AMP + 2 Oxidizedferredoxin + a [ThiI sulfur-carrier protein]-L-cysteine + C-terminal Gly-NH-CH(2)-C(O)SH residue  (cytosol)
   Genes: k141_82924_13933_15093

[2Fe-2S] iron-sulfur cluster biosynthesis
1. RXN-9787 (rxn25837_c0), EC 2.8.1.7
   L-Cysteine + a [ThiI sulfur-carrier protein]-L-cysteine -> L-Alanine + a ThiI persulfide  (cytosol)
   Genes: k141_82924_13933_15093
2. RXN-9788 (rxn25838_c0), EC 2.8.1.7
   2 Reducedferredoxin + a ThiI persulfide + Adenylated-ThiS-Proteins -> AMP + 2 Oxidizedferredoxin + a [ThiI sulfur-carrier protein]-L-cysteine + C-terminal Gly-NH-CH(2)-C(O)SH residue  (cytosol)
   Genes: k141_82924_13933_15093

tRNA-uridine 2-thiolation and selenation (bacteria)
1. RXN-9787 (rxn25837_c0), EC 2.8.1.7
   L-Cysteine + a [ThiI sulfur-carrier protein]-L-cysteine -> L-Alanine + a ThiI persulfide  (cytosol)
   Genes: k141_82924_13933_15093
2. RXN-9788 (rxn25838_c0), EC 2.8.1.7
   2 Reducedferredoxin + a ThiI persulfide + Adenylated-ThiS-Proteins -> AMP + 2 Oxidizedferredoxin + a [ThiI sulfur-carrier protein]-L-cysteine + C-terminal Gly-NH-CH(2)-C(O)SH residue  (cytosol)
   Genes: k141_82924_13933_15093

bis(guanylyl molybdopterin) cofactor sulfurylation
1. RXN-9787 (rxn25837_c0), EC 2.8.1.7
   L-Cysteine + a [ThiI sulfur-carrier protein]-L-cysteine -> L-Alanine + a ThiI persulfide  (cytosol)
   Genes: k141_82924_13933_15093
2. RXN-9788 (rxn25838_c0), EC 2.8.1.7
   2 Reducedferredoxin + a ThiI persulfide + Adenylated-ThiS-Proteins -> AMP + 2 Oxidizedferredoxin + a [ThiI sulfur-carrier protein]-L-cysteine + C-terminal Gly-NH-CH(2)-C(O)SH residue  (cytosol)
   Genes: k141_82924_13933_15093

cytidylyl molybdenum cofactor sulfurylation
1. RXN-9787 (rxn25837_c0), EC 2.8.1.7
   L-Cysteine + a [ThiI sulfur-carrier protein]-L-cysteine -> L-Alanine + a ThiI persulfide  (cytosol)
   Genes: k141_82924_13933_15093
2. RXN-9788 (rxn25838_c0), EC 2.8.1.7
   2 Reducedferredoxin + a ThiI persulfide + Adenylated-ThiS-Proteins -> AMP + 2 Oxidizedferredoxin + a [ThiI sulfur-carrier protein]-L-cysteine + C-terminal Gly-NH-CH(2)-C(O)SH residue  (cytosol)
   Genes: k141_82924_13933_15093